iCN718 strain model 470.1737: Glycolysis/ Gluconeogenesis
Organism: Acinetobacter baumannii strain 470.1737
17 reactions and 29 genes.

1. Aldose 1-epimerase (glucose)
   D-Glucose (glc__bD_c) ⇌ D-Glucose (glc__D_c)  (cytosol)
   Genes: ABAYE2829

2. Phosphoglucomutase, EC 5.4.2.2, 5.4.2.5, 5.4.2.8
   D-Glucose 1-phosphate ⇌ D-Glucose 6-phosphate  (cytosol)
   Genes: ABAYE2928 or ABAYE3800

3. Glucose 6 phosphate isomerase, EC 5.1.3.15, 5.3.1.9
   D-Glucose 6-phosphate ⇌ Beta D glucose 6 phosphate C6H11O9P  (cytosol)
   Genes: ABAYE3801

4. Glucose 6 phosphate isomerase, EC 5.3.1.9
   Beta D glucose 6 phosphate C6H11O9P ⇌ D-Fructose 6-phosphate  (cytosol)
   Genes: ABAYE3801

5. Glucose-6-phosphate isomerase, EC 5.3.1.9
   D-Glucose 6-phosphate ⇌ D-Fructose 6-phosphate  (cytosol)
   Genes: ABAYE3801

6. Fructose-bisphosphatase, EC 3.1.3.11
   D-Fructose 1,6-bisphosphate + H2O → D-Fructose 6-phosphate + Phosphate  (cytosol)
   Genes: ABAYE0899

7. Fructose-bisphosphate aldolase, EC 4.1.2.13
   D-Fructose 1,6-bisphosphate ⇌ Dihydroxyacetone phosphate + Glyceraldehyde 3-phosphate  (cytosol)
   Genes: ABAYE2088

8. Triose-phosphate isomerase, EC 5.3.1.1
   Dihydroxyacetone phosphate ⇌ Glyceraldehyde 3-phosphate  (cytosol)
   Genes: ABAYE3443

9. Glyceraldehyde-3-phosphate dehydrogenase, EC 1.2.1.12, 1.2.1.59
   Glyceraldehyde 3-phosphate + NAD+ + Phosphate ⇌ 3-Phospho-D-glyceroyl phosphate + H+ + NADH  (cytosol)
   Genes: ABAYE0958

10. Phosphoglycerate kinase, EC 2.7.2.3
   3-Phospho-D-glycerate + ATP C10H12N5O13P3 ⇌ 3-Phospho-D-glyceroyl phosphate + ADP C10H12N5O10P2  (cytosol)
   Genes: ABAYE2090

11. Phosphoglycerate mutase, EC 5.4.2.1, 5.4.2.11, 5.4.2.12
   D-Glycerate 2-phosphate ⇌ 3-Phospho-D-glycerate  (cytosol)
   Genes: ABAYE3537

12. Enolase, EC 4.2.1.11
   D-Glycerate 2-phosphate ⇌ H2O + Phosphoenolpyruvate  (cytosol)
   Genes: ABAYE1669

13. Alcohol dehydrogenase (ethanol), EC 1.1.1.1, 1.1.1.71
   Ethanol + NAD+ ⇌ Acetaldehyde + H+ + NADH  (cytosol)
   Genes: ABAYE0763 or ABAYE1463 or ABAYE1522 or ABAYE1861 or p2ABAYE0004 or p3ABAYE0020 or p3ABAYE0024

14. Aldehyde dehydrogenase (acetaldehyde, NAD), EC 1.2.1.3, 1.2.1.5
   Acetaldehyde + H2O + NAD+ → Acetate + 2 H+ + NADH  (cytosol)
   Genes: ABAYE1028 or ABAYE1460 or ABAYE2837

15. Acetyl-CoA synthetase, EC 6.2.1.1
   Acetate + ATP C10H12N5O13P3 + CoA ⇌ Acetyl-CoA + AMP C10H12N5O7P + Diphosphate  (cytosol)
   Genes: ABAYE0179 or ABAYE1413 or ABAYE3766

16. Pyruvate dehydrogenase (dihydrolipoamide) reversible, EC 2.3.1.12, 2.3.1.168
   S-Acetyldihydrolipoamide + CoA ⇌ Acetyl-CoA + Dihydrolipoamide C8H17NOS2  (cytosol)
   Genes: ABAYE0158 or ABAYE1946

17. Pyruvate dehydrogenase (dihydrolipoamide dehydrogenase) reversible, EC 1.8.1, 1.8.1.4
   Dihydrolipoamide C8H17NOS2 + NAD+ → H+ + Lipoamide C8H15NOS2 + NADH  (cytosol)
   Genes: ABAYE0505 or ABAYE0782 or ABAYE1945

Genes: ABAYE2829, ABAYE3801, ABAYE2928, ABAYE3800, ABAYE0899, ABAYE2088, ABAYE3443, ABAYE0958, ABAYE2090, ABAYE3537, ABAYE1669, ABAYE0179, ABAYE1413, ABAYE3766, ABAYE1028, ABAYE1460, ABAYE2837, ABAYE0763, ABAYE1463, ABAYE1522, ABAYE1861, p2ABAYE0004, p3ABAYE0020, p3ABAYE0024, ABAYE0158, ABAYE1946, ABAYE0505, ABAYE0782, ABAYE1945